One subsystem of target_model_temp_malcoa (kaist-sbml/gem), a genome-scale metabolic model of an organism or community that the file does not name: 3 reactions and 4 genes.

- 1,5-Diaminopentane + H2O + O2 <=> 5-Aminopentanal + Ammonium + Hydrogen peroxide in the cytoplasm. primary-amine oxidase, encoded by SVEN_RS29280.
- Hydrogen peroxide + 1-methylpyrrolinium + Ammonium <=> N-methylputrescinium(2+) + O2 in the cytoplasm. primary-amine oxidase, encoded by SVEN_RS29280.
- sym-homospermidinium(3+) + Ammonium <=> 2 Putrescine in the cytoplasm. putrescine:putrescine 4-aminobutyltransferase (ammonia-forming), encoded by SVEN_RS02430 or SVEN_RS31755 or SVEN_RS04170.

Genes: SVEN_RS29280, SVEN_RS02430, SVEN_RS31755, SVEN_RS04170

Subsystem: Tropane, piperidine and pyridine alkaloid biosynthesis